Transport, Golgi Apparatus in Komagataella phaffii GS115
Subsystem of pcSecPichia (edkerk/pcSecYeastSpecies), a genome-scale metabolic model of Komagataella phaffii GS115. It holds 5 reactions.
The model file names no subsystems; reactions are grouped by the subsystem or pathway that their identifiers have in BiGG, VMH, KEGG or MetaCyc, so a group may be only a fragment of its pathway.

1. GDP intracellular transport (GDPtg)
   GDP [Golgi] <=> GDP [cytoplasm]

2. CO2 Golgi transport (CO2tg)
   CO2 [cytoplasm] <=> CO2 [Golgi]

3. phosphatidylethanolamine Golgi transport, yeast-specific (PEtg_SC)
   phosphatidylethanolamine, yeast-specific [cytoplasm] <=> phosphatidylethanolamine, yeast-specific [Golgi]

4. phosphatidylserine Golgi transport, yeast-specific (PStg_SC)
   phosphatidylserine, yeast-specific [cytoplasm] <=> phosphatidylserine, yeast-specific [Golgi]

5. Water transport into golgi (H2Otg)
   H2O [cytoplasm] <=> H2O [Golgi]